One subsystem of AGORA2 Staphylococcus sciuri subsp sciuri DSM 20345, a genome-scale metabolic model of Staphylococcus sciuri subsp sciuri DSM 20345, version 2.01: 8 reactions and 12 genes.

reaction | equation | compartment | EC | gene rule | PMID
Glycine oxidase | Glycine + O2 -> Hydrogen peroxide + Iminoglycine | cytosol | 1.4.3.19 | Staphylococcus_sciuri_subsp_sciuri_DSM_20345__.RAST.CDS.2727 | -
Glycine oxidase | Glycine + Water + O2 -> glyoxylate + Hydrogen peroxide + Ammonium | cytosol | 1.4.3.19, 1.4.3.3 | Staphylococcus_sciuri_subsp_sciuri_DSM_20345__.RAST.CDS.2727 | -
hydroxyethylthiazole kinase | 4-Methyl-5-(2-hydroxyethyl)-thiazole + ATP -> 4-Methyl-5-(2-phosphoethyl)-thiazole + ADP + proton | cytosol | 2.7.1.50 | Staphylococcus_sciuri_subsp_sciuri_DSM_20345__.RAST.CDS.492 | -
thiamine-phosphate diphosphorylase | 2-Methyl-4-amino-5-hydroxymethylpyrimidine diphosphate + 4-Methyl-5-(2-phosphoethyl)-thiazole + proton -> Diphosphate + Thiamin monophosphate | cytosol | 2.5.1.3 | Staphylococcus_sciuri_subsp_sciuri_DSM_20345__.RAST.CDS.491 or Staphylococcus_sciuri_subsp_sciuri_DSM_20345__.RAST.CDS.2728 | -
hydroxymethylpyrimidine kinase (ATP) | 4-Amino-5-hydroxymethyl-2-methylpyrimidine + ATP -> 4-Amino-2-methyl-5-phosphomethylpyrimidine + ADP + proton | cytosol | 2.7.1.49 | Staphylococcus_sciuri_subsp_sciuri_DSM_20345__.RAST.CDS.493 | -
phosphomethylpyrimidine kinase | 4-Amino-2-methyl-5-phosphomethylpyrimidine + ATP -> 2-Methyl-4-amino-5-hydroxymethylpyrimidine diphosphate + ADP | cytosol | 2.7.4.7 | Staphylococcus_sciuri_subsp_sciuri_DSM_20345__.RAST.CDS.493 | -
thiazole phosphate synthesis | ATP + L-cysteine + 1-deoxy-D-xylulose 5-phosphate + L-tyrosine -> 4-Hydroxy-benzyl alcohol + 4-Methyl-5-(2-phosphoethyl)-thiazole + L-alanine + AMP + Carbon dioxide + Water + proton + Diphosphate | cytosol | - | Staphylococcus_sciuri_subsp_sciuri_DSM_20345__.RAST.CDS.2726 and Staphylococcus_sciuri_subsp_sciuri_DSM_20345__.RAST.CDS.2725 and Staphylococcus_sciuri_subsp_sciuri_DSM_20345__.RAST.CDS.2724 and unknown gene and (Staphylococcus_sciuri_subsp_sciuri_DSM_20345__.RAST.CDS.101 or Staphylococcus_sciuri_subsp_sciuri_DSM_20345__.RAST.CDS.2458 or Staphylococcus_sciuri_subsp_sciuri_DSM_20345__.RAST.CDS.194) and unknown gene | -
Thiamin Pyrophosphokinase (Ec 2.7.6.2) | ATP + Thiamin -> AMP + proton + Thiamine diphosphate | cytosol | 2.7.6.2 | Staphylococcus_sciuri_subsp_sciuri_DSM_20345__.RAST.CDS.1516 | -

Subsystem: Thiamine metabolism